ubiquinol-9 biosynthesis (eukaryotic) in an organism or community that the file does not name
Subsystem of Mergem of CHO translated to metanetx (mergem v1.1.0) (natJimenez/eukaryo_methods), a genome-scale metabolic model of an organism or community that the file does not name. It holds 8 reactions and 4 genes.

reaction | equation | compartment | EC | gene rule | PMID
MNXR110956: 4-hydroxybenzoate-nonaprenyl transferase | all-trans-nonaprenyl diphosphate + 4-hydroxybenzoate => 4-hydroxy-3-nonaprenylbenzoate + diphosphate | cytosol | - | gp_EGV__NINE____EIGHT____NINE____ONE____THREE______FOUR____SIX______ONE__ | -
MNXR122739: RXN-9278 | 4-hydroxy-3-nonaprenylbenzoate + dioxygen + NADPH + H+ => 3,4-dihydroxy-5-all-trans-nonaprenylbenzoate + H2O + NADP+ | cytosol | - | - | -
MNXR122742: nonaprenyldihydroxybenzoate methyltransferase | S-adenosyl-L-methionine + 3,4-dihydroxy-5-all-trans-nonaprenylbenzoate => H+ + 3-methoxy-4-hydroxy-5-all-trans-nonaprenylbenzoate + S-adenosyl-L-homocysteine | cytosol | - | gp_EGV__NINE____TWO____THREE____FOUR____NINE______FOUR____SIX______ONE__ or gp_EGV__NINE____EIGHT____SEVEN____NINE____ONE______FOUR____SIX______ONE__ | -
MNXR122745: RXN-9284 | H+ + 3-methoxy-4-hydroxy-5-all-trans-nonaprenylbenzoate => 2-methoxy-6-(all-trans-nonaprenyl)phenol + CO2 | cytosol | - | - | -
MNXR122734: RXN-9241 | 2-methoxy-6-(all-trans-nonaprenyl)phenol + dioxygen + NADPH + H+ => 2-methoxy-6-all trans-nonaprenyl-1,4-benzoquinol + H2O + NADP+ | cytosol | - | - | -
MNXR122735: RXN-9242 | S-adenosyl-L-methionine + 2-methoxy-6-all trans-nonaprenyl-1,4-benzoquinol => H+ + 6-methoxy-3-methyl-2-all-trans-nonaprenyl-1,4-benzoquinol + S-adenosyl-L-homocysteine | cytosol | - | gp_EGW__ONE____ZERO____FIVE____EIGHT____NINE______FOUR____SIX______ONE__ | -
MNXR122736: RXN-9243 | 6-methoxy-3-methyl-2-all-trans-nonaprenyl-1,4-benzoquinol + dioxygen + a reduced two electron carrier => 3-demethylubiquinol-9 + H2O + an oxidized electron carrier | cytosol | - | - | -
MNXR115047: 3-demethylubiquinol 3-O-methyltransferase | S-adenosyl-L-methionine + 3-demethylubiquinol-9 => H+ + ubiquinol-9 + S-adenosyl-L-homocysteine | cytosol | - | gp_EGV__NINE____TWO____THREE____FOUR____NINE______FOUR____SIX______ONE__ or gp_EGV__NINE____EIGHT____SEVEN____NINE____ONE______FOUR____SIX______ONE__ | -

Genes: gp_EGV__NINE____TWO____THREE____FOUR____NINE______FOUR____SIX______ONE__, gp_EGV__NINE____EIGHT____SEVEN____NINE____ONE______FOUR____SIX______ONE__, gp_EGW__ONE____ZERO____FIVE____EIGHT____NINE______FOUR____SIX______ONE__, gp_EGV__NINE____EIGHT____NINE____ONE____THREE______FOUR____SIX______ONE__